Pathway: Polyketide sugar unit biosynthesis - Mesorhizobium sp. WSM4904
KEGG pathway mews00523
Organism: Mesorhizobium sp. WSM4904 (Prokaryotes > Bacteria > Alphaproteobacteria > Mesorhizobium)
The steps and any description are KEGG's general ones. This genome's genes are matched to them by orthology.
Only part of this genome's gene assignments is listed here.
Class: Metabolism > Metabolism of terpenoids and polyketides

dTDP-L-Rha biosynthesis, Glc-1P => dTDP-L-Rha (module M00793, complete in this genome):
Step 1: D-Glucose 1-phosphate => dTDP-glucose. dTTP + D-Glucose 1-phosphate <=> Diphosphate + dTDP-glucose (R02328, EC 2.7.7.24). Catalysed by glucose-1-phosphate thymidylyltransferase: rfbA (QAZ47_27915).
Step 2: dTDP-glucose => dTDP-4-oxo-6-deoxy-D-glucose. dTDP-glucose <=> dTDP-4-oxo-6-deoxy-D-glucose + H2O (R06513, EC 4.2.1.46). Catalysed by dTDP-glucose 4,6-dehydratase: rfbB (QAZ47_27905).
Step 3: dTDP-4-oxo-6-deoxy-D-glucose <=> dTDP-4-dehydro-beta-L-rhamnose (R06514, EC 5.1.3.13). Catalysed by dTDP-4-dehydrorhamnose 3,5-epimerase: rfbC (QAZ47_29945).
Step 4: dTDP-4-dehydro-beta-L-rhamnose => dTDP-L-rhamnose. dTDP-L-rhamnose + NADP+ <=> dTDP-4-dehydro-beta-L-rhamnose + NADPH + H+ (R02777, EC 1.1.1.133). Catalysed by dTDP-4-dehydrorhamnose reductase: rfbD (QAZ47_27900).

Modules complete in this genome:
- dTDP-L-Rha biosynthesis, Glc-1P => dTDP-L-Rha (M00793)
